Cardiolipin Biosynthesis CL(10:0/12:0/18:1(11Z)/22:0) (PW003867)

Organism: Saccharomyces cerevisiae S288C
Source: YMDB

Proteins
Probable 1-acyl-sn-glycerol-3-phosphate acyltransferase (SLC1, YDL052C, P33333); Glycerol-3-phosphate O-acyltransferase 1 (GPT1, YBL011W, P32784); Glycerol-3-phosphate O-acyltransferase 2 (GPT2, YKR067W, P36148); Lysophospholipid acyltransferase (ALE1, YOR175C, Q08548); CDP-diacylglycerol--glycerol-3-phosphate 3-phosphatidyltransferase (PGS1, YCL004W, P25578); Phosphatidate cytidylyltransferase (CDS1, YBR029C, P38221); Cardiolipin synthase (CRD1, YDL142C, Q07560); Lipase 5 (TGL5, YOR081C, Q12043); Lipase 4 (TGL4, YKR089C, P36165); Phosphatidylglycerophosphatase GEP4, mitochondrial (GEP4, YHR100C, P38812); Taz1p (N1NWI7); Cld1p (N1P9W4); Mitochondrial distribution and morphology protein 35 (MDM35, YKL053C-A, O60200); Mitochondrial distribution and morphology protein 10 (MDM10, YAL010C, P18409); Maintenance of mitochondrial morphology protein 1 (MMM1, YLL006W, P41800); Mitochondrial distribution and morphology protein 34 (MDM34, YGL219C, P53083); Phosphatidate cytidylyltransferase, mitochondrial (TAM41, YGR046W, P53230); Protein UPS1, mitochondrial (UPS1, YLR193C, Q05776); Lysophosphatidic acid:oleoyl-CoA acyltransferase 1 (LOA1, YPR139C, Q06508); Mitochondrial distribution and morphology protein 12 (MDM12, YOL009C, Q92328)

Metabolites
Coenzyme A; Glycerol 3-phosphate; Pyrophosphate; LPA(16:0/0:0); Cytidine triphosphate; Palmityl-CoA; Dihydroxyacetone phosphate; Cytidine monophosphate; NADPH; NADP; hexadec-2-enoyl-CoA; palmitoyl-CoA; hydron; water; phosphate; PA(16:0/16:1(9Z)); CL(10:0/12:0/18:1(11Z)/22:0); 1-MLCL(0:0/16:0/16:0/16:0); 2-MLCL(16:0/16:0/16:0/0:0); CDP-DG(10:0/12:0); CDP-DG(18:1(11Z)/22:0); PA(10:0/12:0); PGP(16:0/16:0); PG(16:0/16:0); Glycerone phosphate

Reactions of these enzymes among the pathway's metabolites
1. PA(10:0/12:0) + Hydrogen Ion + Cytidine triphosphate => Pyrophosphate + CDP-DG(10:0/12:0); enzyme: Phosphatidate cytidylyltransferase (CDS1), Phosphatidate cytidylyltransferase, mitochondrial (TAM41)
2. CDP-DG(10:0/12:0) + Glycerol 3-phosphate => PGP(16:0/16:0) + Hydrogen Ion + Cytidine monophosphate; enzyme: CDP-diacylglycerol--glycerol-3-phosphate 3-phosphatidyltransferase (PGS1)
3. PGP(16:0/16:0) + water => phosphate + PG(16:0/16:0); enzyme: Phosphatidylglycerophosphatase GEP4, mitochondrial (GEP4)
4. PG(16:0/16:0) + CDP-DG(18:1(11Z)/22:0) => Cytidine monophosphate + Hydrogen Ion + CL(10:0/12:0/18:1(11Z)/22:0); enzyme: Cardiolipin synthase (CRD1)
5. CL(10:0/12:0/18:1(11Z)/22:0) => 1-MLCL(0:0/16:0/16:0/16:0); enzyme: Cld1p (N1P9W4)
6. 2-MLCL(16:0/16:0/16:0/0:0) => CL(10:0/12:0/18:1(11Z)/22:0); enzyme: Taz1p (N1NWI7)